566.7 (emmamglass/ProbioticsAndWomensHealth): C5-Branched dibasic acid metabolism
Organism: Pseudescherichia vulneris
4 reactions and 6 genes.
The model file names no subsystems; reactions are grouped by the subsystem or pathway that their identifiers have in BiGG, VMH, KEGG or MetaCyc, so a group may be only a fragment of its pathway.
Identifiers like eae:EAE_14180 are KEGG genes, often of other species, which seem to stand in for this genome's matching genes.

- Itaconate + ATP + CoA <=> Itaconyl-CoA + ADP + Phosphate in the cytosol. Itaconate--CoA ligase (ADP-forming) (EC 6.2.1.5), encoded by eae:EAE_14180 or ksa:C813_08115.
- L-Citramalyl-CoA <=> Pyruvate + Acetyl-CoA in the cytosol. (3S)-Citramalyl-Coa Pyruvate-Lyase (Acetyl-Coa-Forming) (EC 4.1.3.24, 4.1.3.25), encoded by bho:D560_1018.
- L-threo-3-Methylaspartate <=> L-Glutamate in the cytosol. L-threo-3-Methylaspartate carboxy-aminomethylmutase (EC 5.4.99.1), encoded by koc:AB185_27490 or cama:F384_03300.
- L-threo-3-Methylaspartate => Mesaconate + NH3 in the cytosol. L-threo-3-Methylaspartate ammonia-lyase (EC 4.3.1.2), encoded by cko:CKO_02419.